One subsystem of iEcun (maureencarey/paradigm), a genome-scale metabolic model of an organism or community that the file does not name: 6 reactions and 3 genes.
The model file names no subsystems; reactions are grouped by the subsystem or pathway that their identifiers have in BiGG, VMH, KEGG or MetaCyc, so a group may be only a fragment of its pathway.

- ATP + H+ + Sulfate -> Adenosine 5'-phosphosulfate + Diphosphate in the cytoplasm. Sulfate adenylyltransferase (EC 2.7.7.4), no gene assigned.
- ATP + DIDP; 2'-deoxyinosine-5'-diphosphate(3-) -> ADP + DITP(4-) in the cytoplasm. Nucleoside-diphosphate kinase (ATP dIDP) (EC 2.7.4.6), no gene assigned.
- DAMP + DATP -> 2 DADP in the cytoplasm. Adenylate kinase (d form), no gene assigned.
- H2O + IDP -> H+ + IMP + Phosphate in the extracellular. Nucleoside-diphosphatase (IDP), extracellular (EC 3.6.1.64, 3.6.1.6, 3.6.1.5), encoded by ECU08_0260.
- H2O + IDP -> H+ + IMP + Phosphate in the cytoplasm. IDP-apyrase (EC 3.6.1.64, 3.6.1.6, 3.6.1.5), encoded by ECU08_0260.
- P1,P3-Bis(5'-adenosyl) triphosphate + H2O -> ADP + AMP + 2 H+ in the cytoplasm. Dinucleosidetriphosphatase (EC 3.6.1.29), encoded by ECU08_0390 or ECU10_0480.

Subsystem: Nucleotides